AAA027J17_SEED_model (joshamilton/Hamilton_acI_2017): Valine, leucine and isoleucine biosynthesis
Organism: an organism or community that the file does not name
9 reactions and 7 genes.
The model file names no subsystems; reactions are grouped by the subsystem or pathway that their identifiers have in BiGG, VMH, KEGG or MetaCyc, so a group may be only a fragment of its pathway.

reaction | equation | compartment | EC | gene rule | PMID
rxn00902_c0: 3-Carboxy-3-hydroxy-4-methylpentanoate 3-methyl-2-oxobutanoate-lyase | 3-Methyl-2-oxobutanoate + H2O + Acetyl-CoA => H+ + 2-Isopropylmalate + CoA | cytosol_0 | 4.1.3.12 | AAA027J17_CDS_2024 or AAA027J17_CDS_1991 | -
rxn02789_c0: 2-Isopropylmalate hydro-lyase | 2-Isopropylmalate <=> 2-Isopropylmaleate + H2O | cytosol_0 | 4.2.1.33 | AAA027J17_CDS_1837 or AAA027J17_CDS_1836 | -
rxn02811_c0: 3-Isopropylmalate hydro-lyase | 3-Isopropylmalate <=> 2-Isopropylmaleate + H2O | cytosol_0 | 4.2.1.33 | AAA027J17_CDS_1836 and AAA027J17_CDS_1837 | -
rxn03437_c0: 2 3 Dihydroxy 3 methylpentanoate hydro lyase | 2,3-Dihydroxy-3-methylvalerate => 3MOP + H2O | cytosol_0 | 4.2.1.9 | AAA027J17_CDS_1626 | -
rxn03062_c0: 3-Isopropylmalate:NAD+ oxidoreductase | NAD + 3-Isopropylmalate <=> 2-isopropyl-3-oxosuccinate + H+ + NADH | cytosol_0 | 1.1.1.85 | AAA027J17_CDS_1621 | -
rxn01208_c0: 2-Oxo-4-methyl-3-carboxypentanoate decarboxylation | 2-isopropyl-3-oxosuccinate + H+ => CO2 + 4MOP | cytosol_0 | - | unknown gene | -
rxn03435_c0: 2 3 Dihydroxy 3 methylpentanoate NADP oxidoreductase | NADP + 2,3-Dihydroxy-3-methylvalerate <=> H+ + (R)-3-Hydroxy-3-methyl-2-oxopentanoate + NADPH | cytosol_0 | 1.1.1.86 | AAA027J17_CDS_1623 | -
rxn03436_c0: (S)-2-Aceto-2-hydroxybutanoate:NADP+ oxidoreductase (isomerizing) | 2-Aceto-2-hydroxybutanoate <=> (R)-3-Hydroxy-3-methyl-2-oxopentanoate | cytosol_0 | 5.4.99.3 | AAA027J17_CDS_1623 | -
rxn03068_c0: 2 3 Dihydroxy 3 methylbutanoate NADP oxidoreductase | NADP + 2,3-Dihydroxy-isovalerate <=> H+ + 2-Oxo-3-hydroxyisovalerate + NADPH | cytosol_0 | 1.1.1.86 | AAA027J17_CDS_1623 | -